KBase model GCF_000731315.1: Fatty Acid Degradation
Organism: Neorhizobium galegae bv. orientalis str. HAMBI 540
5 reactions and 19 genes.
The model file names no subsystems; reactions are grouped by the subsystem or pathway that their identifiers have in BiGG, VMH, KEGG or MetaCyc, so a group may be only a fragment of its pathway.

- NAD + (S)-3-Hydroxybutyryl-CoA ⇌ NADH + H+ + Acetoacetyl-CoA in the cytosol. (S)-3-Hydroxybutanoyl-CoA:NAD+ oxidoreductase (EC 1.1.1.211, 1.1.1.35), encoded by RG540_RS19295 and RG540_RS20665 and RG540_RS14275 and RG540_RS24930. KEGG R01975.
- 2 Acetyl-CoA ⇌ CoA + Acetoacetyl-CoA in the cytosol. Acetyl-CoA:acetyl-CoA C-acetyltransferase (EC 2.3.1.9), encoded by (RG540_RS24920 and RG540_RS18970 and RG540_RS11265) or (pcaF and RG540_RS24920 and RG540_RS11265 and RG540_RS18800). KEGG R00238.
- (S)-3-Hydroxybutyryl-CoA ⇌ (R)-3-Hydroxybutanoyl-CoA in the cytosol. (S)-3-Hydroxybutanoyl-CoA 3-epimerase (EC 5.1.2.3), encoded by RG540_RS19295 and RG540_RS24930. KEGG R03276.
- (S)-3-Hydroxybutyryl-CoA ⇌ H2O + Crotonyl-CoA in the cytosol. (S)-3-Hydroxybutanoyl-CoA hydro-lyase (EC 4.2.1.-, 4.2.1.17, 4.2.1.55), encoded by RG540_RS23465 and RG540_RS26345 and RG540_RS16755 and RG540_RS02485 and RG540_RS11890 and RG540_RS20655 and RG540_RS19295 and RG540_RS22455 and RG540_RS19275 and RG540_RS22895. KEGG R03026.
- Crotonyl-CoA + FADH2 → FAD + H+ + Butyryl-CoA in the cytosol. Butanoyl-CoA:oxygen 2-oxidoreductase (EC 1.3.3.6, 1.3.8.1, 1.3.99.-), encoded by RG540_RS21760. KEGG R01175.

Genes: RG540_RS19295, RG540_RS20665, RG540_RS14275, RG540_RS24930, RG540_RS24920, RG540_RS18970, RG540_RS11265, pcaF, RG540_RS18800, RG540_RS21760, RG540_RS23465, RG540_RS26345, RG540_RS16755, RG540_RS02485, RG540_RS11890, RG540_RS20655, RG540_RS22455, RG540_RS19275, RG540_RS22895